Pathway: beta-Lactam resistance - Streptococcus mutans LJ23 (serotype k)
KEGG pathway smj01501
Organism: Streptococcus mutans LJ23 (serotype k) (Prokaryotes > Bacteria > Bacilli > Streptococcus)
Projected from a reference pathway through KEGG orthologs, so not all of it need apply to this organism.
Class: Human Diseases > Drug resistance: antimicrobial

[Interactions and regulation (reference wiring, genes placed by orthology)]
  SMULJ23_0010 [ampC] inhibits beta-Lactam antibiotics.
  beta-Lactam antibiotics inhibits pbp1a, pbp1b, pbp2a, pbp2b and pbp2X.
  beta-Lactam antibiotics indirectly activates oppA group (oppA, oppB, oppC, oppD, oppF).

[Genes]
  SMULJ23_0010: hypothetical protein [K01467; EC 3.5.2.6]
  oppA (SMULJ23_1714): putative oligopeptide ABC transporter, substrate-binding protein OppA [K15580]
  oppB (SMULJ23_1713): putative oligopeptide transport system, permease protein OppB [K15581]
  oppC (SMULJ23_1712): putative transmembrane protein permease OppC [K15582]
  oppD (SMULJ23_1711): putative oligopeptide ABC transporter ATP-binding protein OppD [K15583]
  oppF (SMULJ23_1710): putative oligopeptide ABC transporter ATP-binding protein OppF [K10823]
  pbp1a (SMULJ23_1520): penicillin-binding protein 1a [K05366; EC 2.4.99.28, 3.4.16.4]
  pbp1b (SMULJ23_0189): putative membrane carboxypeptidase [K03693]
  pbp2a (SMULJ23_0228): putative membrane carboxypeptidase, penicillin-binding protein 2a [K12555; EC 2.4.99.28, 3.4.16.4]
  pbp2b (SMULJ23_1388): penicillin-binding protein 2b [K00687]
  pbp2X (SMULJ23_1532): putative penicillin-binding protein 2X [K12556]
